Glycerophospholipid metabolism in Veillonella parvula (strain ATCC 10790 / DSM 2008 / JCM 12972 / Te3)
Subsystem of Path2Models BMID000000141083, a genome-scale metabolic model of Veillonella parvula (strain ATCC 10790 / DSM 2008 / JCM 12972 / Te3). It holds 11 reactions and 15 genes.
The model assigns no subsystems; reactions are grouped by the KEGG pathway of their KEGG reaction, so a group may be only a fragment of its pathway. Arrows are two-way because the pipeline did not curate directions.

1. CDP-diacylglycerol:L-serine 3-phosphatidyltransferase, EC 2.7.8.8
   H(+) + CMP + 3-sn-phosphatidyl-L-serine <=> a CDP-diacylglycerol + L-serine  (intracellular)
   Genes: Vpar_1051 or MetaCyc_GHOS_1080_MONOMER

2. CTP:phosphatidate cytidyltransferase, EC 2.7.7.41
   H(+) + diphosphate(3-) + a CDP-diacylglycerol <=> H(+) + a 1,2-diacylglycerol-3-phosphate + CTP(3-)  (intracellular)
   Genes: Vpar_0862 or MetaCyc_GHOS_889_MONOMER

3. acyl-CoA:1-acyl-sn-glycerol-3-phosphate 2-O-acyltransferase, EC 2.3.1.51
   a 1,2-diacylglycerol-3-phosphate + CoA <=> 1-acyl-sn-glycerol 3-phosphate + acyl-CoA  (intracellular)
   Genes: Vpar_0830 or MetaCyc_GHOS_857_MONOMER

4. acyl-CoA:sn-glycerol-3-phosphate 1-O-acyltransferase, EC 2.3.1.15
   CoA + 1-acyl-sn-glycerol 3-phosphate <=> acyl-CoA + sn-glycerol 3-phosphate(2-)  (intracellular)
   Genes: Vpar_0695 or Vpar_0833 or MetaCyc_GHOS_860_MONOMER

5. sn-Glycerol-3-phosphate:NAD+ 2-oxidoreductase, EC 1.1.1.261, 1.1.1.8, 1.1.1.94
   H(+) + NADH(2-) + glycerone phosphate <=> sn-glycerol 3-phosphate(2-) + NAD(+)  (intracellular)
   Genes: Vpar_0834

6. sn-Glycerol-3-phosphate:NADP+ 2-oxidoreductase, EC 1.1.1.261, 1.1.1.94
   H(+) + NADPH + glycerone phosphate <=> NADP(+) + sn-glycerol 3-phosphate(2-)  (intracellular)
   Genes: Vpar_0834 or MetaCyc_GHOS_861_MONOMER

7. CDP-diacylglycerol:sn-glycerol-3-phosphate 3-phosphatidyltransferase, EC 2.7.8.5
   H(+) + CMP + 3-(3-sn-phosphatidyl)-sn-glycerol 1-phosphate <=> a CDP-diacylglycerol + sn-glycerol 3-phosphate(2-)  (intracellular)

8. Phosphatidylglycerophosphate phosphohydrolase, EC 3.1.3.27
   H2O + 3-(3-sn-phosphatidyl)-sn-glycerol 1-phosphate <=> sn-glycerol 3-phosphate(2-) + phosphate  (intracellular)
   Genes: MetaCyc_GHOS_1788_MONOMER

9. ATP:1,2-diacylglycerol 3-phosphotransferase, EC 2.7.1.107
   H(+) + a 1,2-diacylglycerol-3-phosphate + ADP <=> ATP + 1,2-diacyl-sn-glycerol  (intracellular)
   Genes: MetaCyc_GHOS_1732_MONOMER

10. L-1-phosphatidylethanolamine:L-serine phosphatidyltransferase, EC 2.7.8.29
   ethanolamine + 3-sn-phosphatidyl-L-serine <=> sn-glycero-3-phosphoethanolamine zwitterion + L-serine  (intracellular)
   Genes: Vpar_1052

11. Phsophatidyl-L-serine carboxy-lyase, EC 4.1.1.65
   H(+) + 3-sn-phosphatidyl-L-serine <=> CO(2) + sn-glycero-3-phosphoethanolamine zwitterion  (intracellular)
   Genes: Vpar_1052 or MetaCyc_GHOS_1081_MONOMER